Path2Models BMID000000142096: Ascorbate and aldarate metabolism
Organism: Corynebacterium pseudotuberculosis 42/02-A
2 reactions and 2 genes.
The model assigns no subsystems; reactions are grouped by the KEGG pathway of their KEGG reaction, so a group may be only a fragment of its pathway. Arrows are two-way because the pipeline did not curate directions.

1. UDP-glucose:NAD+ 6-oxidoreductase, EC 1.1.1.22
   H2O + UDP-D-glucose(2-) + 2 NAD(+) <=> 3 H(+) + 2 NADH(2-) + UDP-alpha-D-glucuronate(3-)  (intracellular)
   Genes: Cp4202_1924

2. R07671, EC 2.7.1.69
   ascorbate + Protein N(pi)-phospho-L-histidine <=> Protein histidine + L-ascorbate-6-phosphate  (intracellular)
   Genes: Cp4202_0082

Genes: Cp4202_1924, Cp4202_0082